A KEGG organism pathway
Organism: Variovorax paradoxus EPS (Prokaryotes > Bacteria > Betaproteobacteria > Variovorax)
Derived from the reference map by orthology, which does not show that the pathway is active here.

Reaction sequence 1 (genes listed for only part of it)
(1) 3,4-Dihydroxyphenylacetate => 2-Hydroxy-5-carboxymethylmuconate semialdehyde. Reaction R03303. No gene is listed for this step.
(2) 2-Hydroxy-5-carboxymethylmuconate semialdehyde => 5-Carboxymethyl-2-hydroxymuconate. 2-Hydroxy-5-carboxymethylmuconate semialdehyde + NAD+ + H2O <=> 5-Carboxymethyl-2-hydroxymuconate + NADH + H+ (R04418, EC 1.2.1.60). Catalysed by 5-carboxymethyl-2-hydroxymuconic-semialdehyde dehydrogenase: Varpa_0247.
(3) 5-Carboxymethyl-2-hydroxymuconate <=> 5-Carboxy-2-oxohept-3-enedioate (R04379, EC 5.3.3.10). Catalysed by 5-carboxymethyl-2-hydroxymuconate isomerase: Varpa_0243.
(4) 5-Carboxy-2-oxohept-3-enedioate => 2-Hydroxyhepta-2,4-dienedioate. 5-Carboxy-2-oxohept-3-enedioate <=> 2-Hydroxyhepta-2,4-dienedioate + CO2 (R04380, EC 4.1.1.68). Catalysed by 5-oxopent-3-ene-1,2,5-tricarboxylate decarboxylase / 2-hydroxyhepta-2,4-diene-1,7-dioate isomerase: Varpa_0249, Varpa_0250.
(5) 2-Hydroxyhepta-2,4-dienedioate => 2-Oxohept-3-enedioate. 2-Oxohept-3-enedioate <=> 2-Hydroxyhepta-2,4-dienedioate (R04134, EC 5.3.3.-). Catalysed by 5-oxopent-3-ene-1,2,5-tricarboxylate decarboxylase / 2-hydroxyhepta-2,4-diene-1,7-dioate isomerase: Varpa_0249, Varpa_0250.

Reaction sequence 2 (genes listed for only part of it)
(1) Catechol => cis,cis-Muconate. Reaction R00817. No gene is listed for this step.
(2) cis,cis-Muconate => (S)-5-Oxo-2,5-dihydrofuran-2-acetate. Reaction R06989. No gene is listed for this step.
(3) (S)-5-Oxo-2,5-dihydrofuran-2-acetate <=> 2-Oxo-2,3-dihydrofuran-5-acetate (R06990, EC 5.3.3.4). Catalysed by muconolactone D-isomerase: Varpa_0930.
(4) 2-Oxo-2,3-dihydrofuran-5-acetate => 3-Oxoadipate. 2-Oxo-2,3-dihydrofuran-5-acetate + H2O <=> 3-Oxoadipate (R02991, EC 3.1.1.24). Catalysed by 3-oxoadipate enol-lactonase: Varpa_2298.

Further reactions
- 2-Hydroxymuconate <=> gamma-Oxalocrotonate (R03966, EC 5.3.2.6). Catalysed by 4-oxalocrotonate tautomerase: Varpa_0093, Varpa_5012.
- 2-Hydroxy-2,4-pentadienoate => 4-Hydroxy-2-oxopentanoate. 2-Hydroxy-2,4-pentadienoate + H2O <=> 4-Hydroxy-2-oxopentanoate (R02601, EC 4.2.1.80). Catalysed by 2-keto-4-pentenoate hydratase: Varpa_3109, Varpa_3162.
- 2-Hydroxy-5-methyl-cis,cis-muconate <=> 2-Oxo-5-methyl-cis-muconate (R05389, EC 5.3.2.6). Catalysed by 4-oxalocrotonate tautomerase: Varpa_0093, Varpa_5012.
- trans-Cinnamate => cis-3-(3-Carboxyethenyl)-3,5-cyclohexadiene-1,2-diol. trans-Cinnamate + Oxygen + NADH + H+ <=> cis-3-(3-Carboxyethenyl)-3,5-cyclohexadiene-1,2-diol + NAD+ (R06783, EC 1.14.12.19). Catalysed by 3-phenylpropionate/trans-cinnamate dioxygenase ferredoxin reductase component: Varpa_4697.
- trans-3-Hydroxycinnamate => trans-2,3-Dihydroxycinnamate. trans-3-Hydroxycinnamate + Oxygen + NADH + H+ <=> trans-2,3-Dihydroxycinnamate + H2O + NAD+ (R06787, EC 1.14.13.127). Catalysed by 3-(3-hydroxy-phenyl)propionate hydroxylase: Varpa_0301, Varpa_5439, Varpa_5826.
- Naphthalene => cis-1,2-Dihydronaphthalene-1,2-diol. Naphthalene + Oxygen + NADH + H+ <=> cis-1,2-Dihydronaphthalene-1,2-diol + NAD+ (R02968, EC 1.14.12.12). Catalysed by naphthalene 1,2-dioxygenase ferredoxin component: Varpa_2937; naphthalene 1,2-dioxygenase ferredoxin reductase component: Varpa_2932.
- Phthalate => cis-4,5-Dihydroxycyclohexa-1(6),2-diene-1,2-dicarboxylate. Phthalate + Oxygen + NADH + H+ <=> cis-4,5-Dihydroxycyclohexa-1(6),2-diene-1,2-dicarboxylate + NAD+ (R03630, EC 1.14.12.7). Catalysed by phthalate 4,5-dioxygenase: Varpa_0165.
- 3,4-Dihydroxybenzoate => 3-Carboxy-cis,cis-muconate. 3,4-Dihydroxybenzoate + Oxygen <=> 3-Carboxy-cis,cis-muconate (R01631, EC 1.13.11.3). Catalysed by protocatechuate 3,4-dioxygenase, alpha subunit: Varpa_5172; protocatechuate 3,4-dioxygenase, beta subunit: Varpa_5171.
- 3-Carboxy-cis,cis-muconate => 2-Carboxy-2,5-dihydro-5-oxofuran-2-acetate. 2-Carboxy-2,5-dihydro-5-oxofuran-2-acetate <=> 3-Carboxy-cis,cis-muconate (R03307, EC 5.5.1.2). Catalysed by 3-carboxy-cis,cis-muconate cycloisomerase: Varpa_2295.
- 2-Carboxy-2,5-dihydro-5-oxofuran-2-acetate => 2-Oxo-2,3-dihydrofuran-5-acetate. 2-Carboxy-2,5-dihydro-5-oxofuran-2-acetate <=> 2-Oxo-2,3-dihydrofuran-5-acetate + CO2 (R03470, EC 4.1.1.44). Catalysed by 4-carboxymuconolactone decarboxylase: Varpa_0863, Varpa_2296, Varpa_4092, Varpa_4254.
- 4-Hydroxybenzoate => 3,4-Dihydroxybenzoate. 4-Hydroxybenzoate + Oxygen + NADPH + H+ <=> 3,4-Dihydroxybenzoate + NADP+ + H2O (R01298, EC 1.14.13.2). Catalysed by p-hydroxybenzoate 3-monooxygenase: Varpa_2566.
- epsilon-Caprolactone => 6-Hydroxyhexanoic acid. epsilon-Caprolactone + H2O <=> 6-Hydroxyhexanoic acid (R03751, EC 3.1.1.17). Catalysed by gluconolactonase: Varpa_0801, Varpa_1476, Varpa_1904, Varpa_2275, Varpa_4397.
- 2-Chloromaleylacetate => 2-Maleylacetate. 2-Chloromaleylacetate + NADH <=> 2-Maleylacetate + NAD+ + Cl- (R05355, EC 1.3.1.32). Catalysed by maleylacetate reductase: Varpa_5097.
- 3-(3-Hydroxyphenyl)propanoic acid => 3-(2,3-Dihydroxyphenyl)propanoate. 3-(3-Hydroxyphenyl)propanoic acid + Oxygen + NADH + H+ <=> 3-(2,3-Dihydroxyphenyl)propanoate + H2O + NAD+ (R06786, EC 1.14.13.127). Catalysed by 3-(3-hydroxy-phenyl)propionate hydroxylase: Varpa_0301, Varpa_5439, Varpa_5826.
- Phenylpropanoate => cis-3-(Carboxy-ethyl)-3,5-cyclo-hexadiene-1,2-diol. Phenylpropanoate + Oxygen + NADH + H+ <=> cis-3-(Carboxy-ethyl)-3,5-cyclo-hexadiene-1,2-diol + NAD+ (R06782, EC 1.14.12.19). Catalysed by 3-phenylpropionate/trans-cinnamate dioxygenase ferredoxin reductase component: Varpa_4697.
- 1-Methylnaphthalene => cis-1,2-Dihydroxy-1,2-dihydro-8-methylnaphthalene. 1-Methylnaphthalene + Oxygen + NADH + H+ <=> cis-1,2-Dihydroxy-1,2-dihydro-8-methylnaphthalene + NAD+ (R06909, EC 1.14.12.12). Catalysed by naphthalene 1,2-dioxygenase ferredoxin component: Varpa_2937; naphthalene 1,2-dioxygenase ferredoxin reductase component: Varpa_2932.
- 1-Hydroxymethylnaphthalene => 1-Naphthaldehyde. 1-Hydroxymethylnaphthalene + NAD+ <=> 1-Naphthaldehyde + NADH + H+ (R06917, EC 1.1.1.1). Catalysed by S-(hydroxymethyl)glutathione dehydrogenase / alcohol dehydrogenase: Varpa_1874.
- (2-Naphthyl)methanol => 2-Naphthaldehyde. (2-Naphthyl)methanol + NAD+ <=> 2-Naphthaldehyde + NADH + H+ (R06927, EC 1.1.1.1). Catalysed by S-(hydroxymethyl)glutathione dehydrogenase / alcohol dehydrogenase: Varpa_1874.
- Nitrobenzene => Catechol. Nitrobenzene + Oxygen + NADH + H+ <=> Catechol + Nitrite + NAD+ (R07706, EC 1.14.12.23). Catalysed by naphthalene 1,2-dioxygenase ferredoxin component: Varpa_2937; naphthalene 1,2-dioxygenase ferredoxin reductase component: Varpa_2932.
- 2-Bromomaleylacetate => 2-Maleylacetate. 2-Bromomaleylacetate + NADH + H+ <=> 2-Maleylacetate + NAD+ + Bromide (R07781, EC 1.3.1.32). Catalysed by maleylacetate reductase: Varpa_5097.
- 2,4-Dinitrotoluene => 4-Methyl-5-nitrocatechol. 2,4-Dinitrotoluene + NADH + Oxygen + H+ <=> 4-Methyl-5-nitrocatechol + NAD+ + Nitrite (R09233, EC 1.14.12.24). Catalysed by naphthalene 1,2-dioxygenase ferredoxin component: Varpa_2937; naphthalene 1,2-dioxygenase ferredoxin reductase component: Varpa_2932.

Name of this pathway: Degradation of aromatic compounds - Variovorax paradoxus EPS
KEGG pathway vpe01220
Class: Pathway map
